GCA_036503815.1 (dienerlab/2026_strain_course): menaquinol-10 biosynthesis
Organism: an organism or community that the file does not name
5 reactions and 2 genes.

1. rxn04674, EC 2.1.1.163
   S-Adenosyl-L-methionine + Demethylphylloquinone → H+ + S-Adenosyl-homocysteine + Vitamin K1  (cytosol)
   Genes: AP027764_1_4425

2. 1,4-dihydroxy-2-naphthoate octaprenyltransferase, EC 2.5.1.74
   1-4-Dihydroxy-2-naphthoate + Farnesylfarnesylgeraniol → PPi + CO2 + 2-Demethylmenaquinol 8  (cytosol)
   Genes: AP027764_1_4326

3. S-adenosylmethione:2-demthylmenaquinole methyltransferase (menaquinone 8), EC 2.1.1.163
   S-Adenosyl-L-methionine + 2-Demethylmenaquinol 8 → H+ + S-Adenosyl-homocysteine + Menaquinol 8  (cytosol)
   Genes: AP027764_1_4425

4. 1-4-dihydroxy-2-naphthoate-hexaprenyltransferase, EC 2.5.1.74
   1-4-Dihydroxy-2-naphthoate + all-trans-Hexaprenyl diphosphate → PPi + CO2 + 2-[(2E,6E,10E,14E,18E)-3,7,11,15,19,23-hexamethyltetracosa-2,6,10,14,18,22-hexaen-1-yl]naphthalene-1,4-diol  (cytosol)
   Genes: AP027764_1_4326

5. RXN-9220, EC 2.1.1.163
   S-Adenosyl-L-methionine + 2-[(2E,6E,10E,14E,18E)-3,7,11,15,19,23-hexamethyltetracosa-2,6,10,14,18,22-hexaen-1-yl]naphthalene-1,4-diol → H+ + S-Adenosyl-homocysteine + Menaquinol6  (cytosol)
   Genes: AP027764_1_4425